AGORA2 Escherichia coli 2720900: Unassigned
Organism: Escherichia coli 2720900
5 reactions and 8 genes.

- ATP + H+ + Propionate -> Propinol adenylate + Diphosphate in the cytosol. Propanoate:CoA ligase (AMP-forming) irreversible, encoded by WP_000078239.1 or EC2720900_RS02860.
- Propinol adenylate + CoA <-> AMP + H+ + Propanoyl-CoA in the cytosol. Propinol Adenylate:Coa Ligase (AMP-Forming) Ec:6.2.1.17 Ec:6.2.1.1, encoded by WP_000078239.1 or EC2720900_RS02860.
- ATP + D-glycerate -> 3-Phospho-D-glycerate + ADP + H+ in the cytosol. ATP:(R)-Glycerate 3-Phosphotransferase Ec:2.7.1.31, encoded by (WP_001350056.1 or EC2720900_RS21350) or (WP_000789751.1 or EC2720900_RS11570 or EC2720900_RS15535).
- Isocitrate + NADP+ <-> oxalatosuccinate(3-) + H+ + NADPH in the cytosol. Isocitrate:NADP+ Oxidoreductase (Decarboxylating) Ec:1.1.1.42, encoded by EC2720900_RS18110.
- oxalatosuccinate(3-) + H+ -> 2-Oxoglutarate + CO2 in the cytosol. Oxalosuccinate:NADP+ Oxidoreductase (Decarboxylating) Ec:1.1.1.42, encoded by EC2720900_RS18110.

Genes: EC2720900_RS18110, WP_000078239.1, EC2720900_RS02860, WP_001350056.1, EC2720900_RS21350, WP_000789751.1, EC2720900_RS11570, EC2720900_RS15535